One subsystem of metaCyc (sthiele/pyasp), a genome-scale metabolic model of an organism or community that the file does not name: 3 reactions.
The model file names no subsystems; reactions are grouped by the subsystem or pathway that their identifiers have in BiGG, VMH, KEGG or MetaCyc, so a group may be only a fragment of its pathway.

- alpha-tocopherol: C29H50O2 + NADPH: C21H26N7O17P3 + oxygen: O2 + H+: H <-> 13'-hydroxy-alpha-tocopherol: C29H50O3 + NADP+: C21H25N7O17P3 + H2O: H2O in the CCO-CYTOSOL. alpha-tocopherol omega-hydroxylase, no gene assigned.
- 13'-hydroxy-alpha-tocopherol: C29H50O3 <-> 5'-alpha-carboxylmethylbutylhydroxychroman: C19H28O4 in the CCO-CYTOSOL. RXN-11004, no gene assigned.
- 5'-alpha-carboxylmethylbutylhydroxychroman: C19H28O4 <-> alpha-carboxyethylhydroxychroman: C16H22O4 in the CCO-CYTOSOL. RXN-11005, no gene assigned.

Subsystem: alpha-tocopherol degradation